One subsystem of AGORA 1.03 Lachnospiraceae bacterium sp. 5_1_63FAA, a genome-scale metabolic model of Lachnospiraceae bacterium sp. 5_1_63FAA: 25 reactions and 22 genes.

reaction | equation | compartment | EC | gene rule | PMID
(S)-2-methylbutanoyl-CoA:oxygen 2,3-oxidoreductase | 2 2-methylbutanoyl-CoA(4-) + O2 => 2 2-methylcrotonoyl-CoA(4-) + 2 Water | cytosol | 1.3.99.2 | 658089.3.peg.1092 or 658089.3.peg.2228 or (658089.3.peg.2236 and 658089.3.peg.79) or 658089.3.peg.2547 | -
acyl-CoA dehydrogenase (Isobutiryl-CoA) | 2 isobutyryl-CoA(4-) + O2 => 2 2-Methylprop-2-enoyl-CoA + 2 Water | cytosol | 1.3.99.2 | 658089.3.peg.1092 or 658089.3.peg.2228 or (658089.3.peg.2236 and 658089.3.peg.79) or 658089.3.peg.2547 | -
dihydroxy-acid dehydratase (2,3-dihydroxy-3-methylbutanoate) | (R)-2,3-Dihydroxy-3-methylbutanoate => 3-methyl-2-oxobutanoate + Water | cytosol | 4.2.1.9 | 658089.3.peg.26 | -
3-methyl-2-oxobutanoate synthase | 3-Carboxy-3-hydroxy-4-methylpentanoate + Coenzyme A + proton <=> 3-methyl-2-oxobutanoate + Acetyl-CoA + Water | cytosol | - | 658089.3.peg.954 | -
Valine Transaminase | 2-Oxoglutarate + L-valine <=> 3-methyl-2-oxobutanoate + L-glutamate(1-) | cytosol | 2.6.1.42, 2.6.1.6 | 658089.3.peg.1875 | -
Isoleucine Transaminase | 2-Oxoglutarate + L-isoleucine <=> 3-methyl-2-oxopentanoate + L-glutamate(1-) | cytosol | 2.6.1.42 | 658089.3.peg.1875 | -
Leucine Transaminase | 2-Oxoglutarate + L-leucine <=> 4-methyl-2-oxopentanoate + L-glutamate(1-) | cytosol | 2.6.1.42, 2.6.1.6, 2.6.1.67 | 658089.3.peg.1875 | -
3 hydroxyisobutyrate dehydrogenase | 3-hydroxy-2-methylpropanoate + Nicotinamide adenine dinucleotide => 2-methyl-3-oxopropanoate + proton + Nicotinamide adenine dinucleotide - reduced | cytosol | - | 658089.3.peg.80 | -
3-isopropylmalate dehydrogenase (EC 1.1.1.85) | 3-Carboxy-2-hydroxy-4-methylpentanoate + Nicotinamide adenine dinucleotide <=> 3-Carboxy-4-methyl-2-oxopentanoate + proton + Nicotinamide adenine dinucleotide - reduced | cytosol | - | 658089.3.peg.27 | -
2-Oxo-4-methyl-3-carboxypentanoate decarboxylation | 3-Carboxy-4-methyl-2-oxopentanoate + proton => 4-methyl-2-oxopentanoate + carbon dioxide | cytosol | 1.1.1.85 | - | -
3-isopropylmalate dehydratase | 3-Carboxy-2-hydroxy-4-methylpentanoate <=> 2-Isopropylmaleate + Water | cytosol | 4.2.1.33 | (658089.3.peg.2170 and 658089.3.peg.2171) or (658089.3.peg.2172 and 658089.3.peg.2173) | -
2-isopropylmalate hydratase | 2-Isopropylmaleate + Water <=> 3-Carboxy-3-hydroxy-4-methylpentanoate | cytosol | 4.2.1.33 | 658089.3.peg.2170 and 658089.3.peg.2171 and 658089.3.peg.2172 and 658089.3.peg.2173 | -
ketol-acid reductoisomerase (2,3-dihydroxy-3-methylbutanoate) | (R)-2,3-Dihydroxy-3-methylbutanoate + Nicotinamide adenine dinucleotide phosphate <=> (S)-2-Acetolactate + proton + Nicotinamide adenine dinucleotide phosphate - reduced | cytosol | 1.1.1.383, 1.1.1.86 | 658089.3.peg.2272 | -
2-Acetolactate pyruvate-lyase (carboxylating) | (S)-2-Acetolactate + Thiamine diphosphate <=> Hydroxy ethyl Thiamin diphosphate + pyruvate | cytosol | 2.2.1.6 | (658089.3.peg.2273 and 658089.3.peg.25) or (658089.3.peg.83 and 658089.3.peg.84) | -
(S)-2-Aceto-2-hydroxybutanoate pyruvate-lyase (carboxylating) | 2-Oxobutanoate + Hydroxy ethyl Thiamin diphosphate <=> (S)-2-Aceto-2-hydroxybutanoate + Thiamine diphosphate | cytosol | - | (658089.3.peg.2273 and 658089.3.peg.25) or (658089.3.peg.83 and 658089.3.peg.84) | -
(S)-2-Aceto-2-hydroxybutanoate isomerase | (S)-2-Aceto-2-hydroxybutanoate <=> (R)-3-Hydroxy-3-methyl-2-oxopentanoate | cytosol | - | 658089.3.peg.2272 | -
(R)-2,3-Dihydroxy-3-methylpentanoate:NADP+ oxidoreductase | (R)-2,3-Dihydroxy-3-methylpentanoate + Nicotinamide adenine dinucleotide phosphate <=> (R)-3-Hydroxy-3-methyl-2-oxopentanoate + proton + Nicotinamide adenine dinucleotide phosphate - reduced | cytosol | - | 658089.3.peg.2272 | -
ketol-acid reductoisomerase (2-Acetolactate) | (S)-2-Aceto-2-hydroxybutanoate + proton + Nicotinamide adenine dinucleotide phosphate - reduced <=> (R)-2,3-Dihydroxy-3-methylpentanoate + Nicotinamide adenine dinucleotide phosphate | cytosol | 1.1.1.86 | 658089.3.peg.2272 | -
Dihydroxy-acid dehydratase (2,3-dihydroxy-3-methylpentanoate) | (R)-2,3-Dihydroxy-3-methylpentanoate => 3-methyl-2-oxopentanoate + Water | cytosol | 4.2.1.9 | 658089.3.peg.26 | -
pyruvatethiamin diphosphate acetaldehydetransferase | proton + pyruvate + Thiamine diphosphate => carbon dioxide + Hydroxy ethyl Thiamin diphosphate | cytosol | - | (658089.3.peg.2273 and 658089.3.peg.25) or (658089.3.peg.83 and 658089.3.peg.84) | -
Lipoamide synthase | S-Acetyldihydrolipoamide + Thiamine diphosphate => Hydroxy ethyl Thiamin diphosphate + lipoamide | cytosol | - | - | -
(S)-2-Acetolactate isomerase | (S)-2-Acetolactate <=> 2-Oxo-3-hydroxyisovalerate | cytosol | - | 658089.3.peg.2272 | -
ketol-acid reductoisomerase (2,3-dihydroxy-3-methylbutanoate) | (R)-2,3-Dihydroxy-3-methylbutanoate + Nicotinamide adenine dinucleotide phosphate <=> 2-Oxo-3-hydroxyisovalerate + proton + Nicotinamide adenine dinucleotide phosphate - reduced | cytosol | - | 658089.3.peg.2272 | -
2-Methylacetyl-CoA thiolase | 2-methylacetoacetyl-CoA(4-) + Coenzyme A => Acetyl-CoA + Propanoyl-CoA | cytosol | 2.3.1.16, 2.3.1.9 | 658089.3.peg.82 | -
3-oxoacid CoA-transferase (Succinyl-CoA: acetoacetate) | acetoacetate + Succinyl-CoA <=> Acetoacetyl-CoA + Succinate | cytosol | - | 658089.3.peg.3003 and 658089.3.peg.3004 | -

Subsystem: Valine, leucine, and isoleucine metabolism